Model Exported from COBRA Toolbox (emilpaulitz/PCM): C5-Branched dibasic acid metabolism
Organism: Arabidopsis thaliana
4 reactions and 12 genes.

1. (2R,3S)-3-methylmalate:NAD+ oxidoreductase, EC 1.1.1.85
   NADH + CO2, carbon dioxide + 2 H+, proton + 2-Oxobutanoate <=> NAD+ + D-erythro-3-Methylmalate  (chloroplast)
   Genes: IMD1 or IMD3 or IMD2

2. (R)-2-methylmalate hydro-lyase (2-methylmaleate-forming), EC 4.2.1.35
   (R)-2-Methylmalate => H2O, water + 2-Methylmaleate  (chloroplast)
   Genes: GRMZM5G840002_T02.CDS or GRMZM2G010044_T03.CDS or GRMZM2G370852_T01.CDS or GRMZM2G010044_T02.CDS or GRMZM2G370852_T03.CDS or GRMZM2G010044_T01.CDS or GRMZM2G010044_T04.CDS or GRMZM5G840002_T03.CDS or GRMZM5G840002_T01.CDS
   Note: Evidence and GPR from Uniprot or BRENDA

3. 2-methylmaleate hydratase;, EC 4.2.1.35
   H2O, water + 2-Methylmaleate => D-erythro-3-Methylmalate  (chloroplast)
   Genes: GRMZM5G840002_T02.CDS or GRMZM2G370852_T03.CDS or GRMZM2G010044_T01.CDS or GRMZM2G370852_T01.CDS or GRMZM5G840002_T03.CDS or GRMZM5G840002_T01.CDS
   Note: Evidence and GPR from Uniprot or BRENDA

4. rxn05109, EC 2.3.3.21
   H2O, water + Pyruvate + [FA0705] CoA 2:0 [Acetyl coenzyme A] + H+, proton => CoA + (R)-2-Methylmalate  (chloroplast)
   Genes: unknown gene
   Note: Evidence and GPR from Uniprot or BRENDA

Genes: IMD1, IMD3, IMD2, GRMZM5G840002_T02.CDS, GRMZM2G010044_T03.CDS, GRMZM2G370852_T01.CDS, GRMZM2G010044_T02.CDS, GRMZM2G370852_T03.CDS, GRMZM2G010044_T01.CDS, GRMZM2G010044_T04.CDS, GRMZM5G840002_T03.CDS, GRMZM5G840002_T01.CDS